One subsystem of Results_151006_Anaerobic_0.25_iMM904_NADcorrected_1127_FTHFLm_Rintala_Anaerobic (tlawrence3/Tasmanian-Devil), a genome-scale metabolic model of Saccharomyces cerevisiae S288C: 10 reactions and 9 genes.
The model file names no subsystems; reactions are grouped by the subsystem or pathway that their identifiers have in BiGG, VMH, KEGG or MetaCyc, so a group may be only a fragment of its pathway.

1. L aminoadipate semialdehyde dehydrogenase  NADH, EC 1.2.1.31
   L 2 Aminoadipate + ATP + H + Nicotinamide adenine dinucleotide reduced -> L 2 Aminoadipate 6 semialdehyde + AMP + Nicotinamide adenine dinucleotide + Diphosphate  (cytosol)
   Genes: LYS2 and LYS5

2. Saccharopine dehydrogenase  NADP  L glutamate forming, EC 1.5.1.10, 1.5.1.9
   L 2 Aminoadipate 6 semialdehyde + L_Glutamate + H + Nicotinamide adenine dinucleotide phosphate reduced <-> H2O + Nicotinamide adenine dinucleotide phosphate + L_Saccharopine  (cytosol)
   Genes: LYS9

3. Saccharopine dehydrogenase  NAD  L lysine forming, EC 1.5.1.7
   H2O + Nicotinamide adenine dinucleotide + L_Saccharopine <-> 2_Oxoglutarate + H + L_Lysine + Nicotinamide adenine dinucleotide reduced  (cytosol)
   Genes: LYS1

4. Homoserine kinase, EC 2.7.1.39
   ATP + L_Homoserine -> ADP + H + O Phospho L homoserine  (cytosol)
   Genes: THR1

5. Threonine synthase, EC 4.2.3.1
   H2O + O Phospho L homoserine -> Phosphate + L_Threonine  (cytosol)
   Genes: THR4

6. 2 methylcitrate dehydratase  mitochondrial
   2 Hydroxybutane 1 2 4 tricarboxylate <-> But 1 ene 1 2 4 tricarboxylate + H2O  (mitochondrion)

7. Homoacontinate hydratase  mitochondrial, EC 4.2.1.114, 4.2.1.36
   But 1 ene 1 2 4 tricarboxylate + H2O <-> Homoisocitrate  (mitochondrion)
   Genes: LYS4

8. Homoisocitrate dehydrogenase, EC 1.1.1.155, 1.1.1.286, 1.1.1.87
   Homoisocitrate + Nicotinamide adenine dinucleotide <-> H + Nicotinamide adenine dinucleotide reduced + Oxaloglutarate  (mitochondrion)
   Genes: LYS12

9. Non enzymatic reaction, EC 1.1.1.286, 1.1.1.87
   H + Oxaloglutarate <-> 2_Oxoadipate + CO2  (mitochondrion)

10. L threonine deaminase  mitochondrial, EC 4.3.1.19
   L_Threonine -> 2_Oxobutanoate + Ammonium  (mitochondrion)
   Genes: ILV1

Subsystem: Threonine and Lysine Metabolism